384638.0 (lanl/friendlyNets): Reactions with no subsystem (part 2 of 2)
Organism: [Bacteroides] pectinophilus
211 reactions and 170 genes.

100. Lysophospholipase L1 (2-acylglycerophosphoglycerol, n-C14:0) (periplasm) (rxn08811_c0), EC 3.1.1.5
   1-Acyl-sn-glycero-3-phosphoglycerol tetradecanoyl + H2O <=> H+ + Glycerophosphoglycerol + Myristic acid  (cytosol)
   Genes: UWN96834.1

101. Lysophospholipase L1 (2-acylglycerophosphoglycerol, n-C18:1) (periplasm) (rxn08816_c0), EC 3.1.1.5
   1-Acyl-sn-glycero-3-phosphoglycerol octadec-11-enoyl + H2O <=> H+ + Glycerophosphoglycerol + octadecenoate  (cytosol)
   Genes: UWN96834.1

102. Lysophospholipase L2 (2-acylglycerophosphoglycerol, n-C16:1) (rxn08849_c0), EC 3.1.1.5
   2-Acyl-sn-glycero-3-phosphoglycerol hexadec-9-enoyl + H2O <=> H+ + Glycerophosphoglycerol + hexadecenoate  (cytosol)
   Genes: UWN96834.1

103. fatty-acid--CoA ligase (hexadecenoate), peroxisomal (rxn09450_c0)
   ATP + CoA + hexadecenoate => Hexadecenoyl-CoA + PPi + AMP  (cytosol)
   Genes: UWN96476.1 or UWN96995.1 or UWN95043.1

104. Lysophospholipase L2 (2-acylglycerophosphoethanolamine, n-C16:1) (rxn08842_c0), EC 3.1.1.5
   2-Acyl-sn-glycero-3-phosphoethanolamine hexadec-9-enoyl + H2O <=> H+ + Glycerophosphoethanolamine + hexadecenoate  (cytosol)
   Genes: UWN96834.1

105. Lysophospholipase L1 (2-acylglycerophosphoethanolamine, n-C14:1) (periplasm) (rxn08805_c0), EC 3.1.1.5
   1-Acyl-sn-glycero-3-phosphoethanolamine tetradec-7-enoyl + H2O <=> H+ + Glycerophosphoethanolamine + tetradecenoate  (cytosol)
   Genes: UWN96834.1

106. fatty-acid--CoA ligase (octadecenoate) (rxn09448_c0)
   ATP + CoA + octadecenoate => Octadecenoyl-CoA + PPi + AMP  (cytosol)
   Genes: UWN96476.1 or UWN96995.1 or UWN95043.1

107. 1-tetradecanoyl-sn-glycerol 3-phosphate O-acyltransferase (n-C14:0) (rxn08084_c0), EC 2.3.1.51
   Myristoyl-ACP + 1-tetradecanoyl-sn-glycerol 3-phosphate + H+ => ACP + 1,2-ditetradecanoyl-sn-glycerol 3-phosphate  (cytosol)
   Genes: UWN95252.1

108. CDP-diacylglycerol synthetase (n-C14:0) (rxn08307_c0), EC 2.7.7.41
   CTP + 1,2-ditetradecanoyl-sn-glycerol 3-phosphate => PPi + H+ + CDP-1,2-ditetradecanoylglycerol  (cytosol)
   Genes: UWN94581.1

109. isohexadecanoyl-phosphatidate cytidylyltransferase (rxn10225_c0), EC 2.7.7.41
   CTP + 1,2-diisohexadecanoyl-sn-glycerol 3-phosphate => CDP-1,2-diisohexadecanoylglycerol + PPi + H+  (cytosol)
   Genes: UWN94581.1

110. 12-methyl-3-hydroxy-tetra-decanoyl-ACP hydro-lyase (rxn05377_c0), EC 4.2.1.0
   12-methyl-3-hydroxy-tetra-decanoyl-ACP <=> 12-methyl-trans-tetra-dec-2-enoyl-ACP + H2O  (cytosol)
   Genes: UWN96939.1

111. Methyltransferase (rxn11944_c0), EC 2.1.1.-
   Tetrahydropteroyltri-L-glutamate + S-Adenosyl-L-methionine => 5-Methyltetrahydropteroyltri-L-glutamate + S-Adenosyl-homocysteine + H+  (cytosol)
   Genes: UWN94914.1

112. Cobalt-precorrin-2 C(20)-methyltransferase (rxn04046_c0), EC 2.1.1.151
   S-Adenosyl-L-methionine + 2 H+ + Cobalt-precorrin 2 <=> S-Adenosyl-homocysteine + Cobalt-precorrin 3  (cytosol)
   Genes: UWN96069.1

113. CDP-diacylglycerol synthetase (n-C14:1) (rxn08308_c0), EC 2.7.7.41
   1,2-ditetradec-7-enoyl-sn-glycerol 3-phosphate + CTP => CDP-1,2-ditetradec-7-enoylglycerol + PPi + H+  (cytosol)
   Genes: UWN94581.1

114. O3-acetyl-L-serine:thiosulfate 2-amino-2-carboxyethyltransferase (reducing, L-cysteine-forming) (rxn05733_c0), EC 2.5.1.47, 2.5.1.49
   H2S2O3 + O-Acetyl-L-serine + trdrd => Acetate + Sulfite + L-Cysteine + H+ + trdox  (cytosol)
   Genes: UWN94906.1

115. 7-methyl-3-hydroxy-octanoyl-ACP hydro-lyase (rxn05390_c0), EC 4.2.1.0
   7-methyl-3-hydroxy-octanoyl-ACP <=> 7-methyl-trans-oct-2-enoyl-ACP + H2O  (cytosol)
   Genes: UWN96939.1

116. NAD kinase (dTTP) (rxn10060_c0), EC 2.7.1.23
   TTP + NAD => dTDP + NADP + H+  (cytosol)
   Genes: UWN94453.1

117. methionyl aminopeptidase (rxn12638_c0)
   gly-pro-L + H2O => Glycine + L-Proline  (cytosol)
   Genes: UWN95360.1 or UWN96379.1 or UWN96877.1

118. FACOAL150(anteiso) (rxn05248_c0), EC 6.2.1.3
   fa4 + ATP + CoA => fa4coa + PPi + AMP  (cytosol)
   Genes: UWN96476.1 or UWN96995.1 or UWN95043.1

119. isotetradecanoyl-phosphatidate cytidylyltransferase (rxn10222_c0), EC 2.7.7.41
   1,2-diisotetradecanoyl-sn-glycerol 3-phosphate + CTP => CDP-1,2-diisotetradecanoylglycerol + PPi + H+  (cytosol)
   Genes: UWN94581.1

120. lactate oxidation (rxn08792_c0), EC 1.1.2.3
   L-Lactate + Ubiquinone-8 => Ubiquinol-8 + Pyruvate  (cytosol)
   Genes: UWN94750.1 or UWN96406.1

121. UTP:pyruvate 2-O-phosphotransferase (rxn00460_c0), EC 2.7.1.40
   UTP + Pyruvate => UDP + Phosphoenolpyruvate + H+  (cytosol)
   Genes: UWN94663.1

122. pyruvate ferredoxin oxidoreductase (rxn05938_c0), EC 1.2.7.1
   Reducedferredoxin + CO2 + Acetyl-CoA + H+ <=> Oxidizedferredoxin + CoA + Pyruvate  (cytosol)
   Genes: UWN94649.1

123. CTP:pyruvate 2-O-phosphotransferase (rxn00411_c0), EC 2.7.1.40
   Pyruvate + CTP => Phosphoenolpyruvate + H+ + CDP  (cytosol)
   Genes: UWN94663.1

124. pyruvate carboxylase (rxn11274_c0)
   H2O + ATP + CO2 + Pyruvate => ADP + Phosphate + Oxaloacetate + 2 H+  (cytosol)

125. Undecaprenyl-diphospho-N-acetylmuramoyl-(N-acetylglucosamine)- (rxn03406_c0), EC 6.3.1.2
   Undecaprenyl-diphospho-N-acetylmuramoyl-(N-acetylglucosamine)-L-alanyl-D-glutamyl-L-lysyl-D-alanyl-D-alanine + ATP + NH3 => Undecaprenyl-diphospho-N-acetylmuramoyl-(N-acetylglucosamine)-L-alanyl-D-glutaminyl-L-lysyl-D-alanyl-D-alanine + ADP + Phosphate + H+  (cytosol)
   Genes: UWN95030.1

126. guanylate kinase (GMP:dATP) (rxn09562_c0)
   H+ + dATP + GMP <=> GDP + dADP  (cytosol)
   Genes: UWN94680.1

127. 6-methyl-3-hydroxy-octanoyl-ACP hydro-lyase (rxn05365_c0), EC 4.2.1.0
   6-methyl-3-hydroxy-octanoyl-ACP <=> 6-methyl-trans-oct-2-enoyl-ACP + H2O  (cytosol)
   Genes: UWN96939.1

128. RNA transcription (rxn13784_c0)
   => RNA transcription  (cytosol)
   Genes: (UWN97159.1 or UWN95256.1) and UWN95739.1 and UWN94437.1 and (UWN96881.1 or UWN97112.1) and UWN95353.1 and (UWN97159.1 or UWN95256.1) and UWN94677.1

129. murein D,D-carboxypeptidase (murein5p4p) (periplasm) (rxn08893_c0), EC 3.4.16.4
   two linked disacharide pentapeptide and tetrapeptide murein units (uncrosslinked, middle of chain) + H2O <=> D-Alanine + two linked disacharide tetrapeptide murein units (uncrosslinked, middle of chain)  (cytosol)
   Genes: UWN96683.1 or UWN96325.1 or UWN95101.1 or UWN95563.1 or UWN97010.1

130. murein D,D-carboxypeptidase (murein5px4p) (periplasm) (rxn08890_c0), EC 3.4.16.4
   two disacharide linked murein units, pentapeptide crosslinked tetrapeptide (A2pm->D-ala) (middle of chain) + H2O <=> D-Alanine + two disacharide linked murein units, tetrapeptide corsslinked tetrapeptide (A2pm->D-ala) (middle of chain)  (cytosol)
   Genes: UWN96683.1 or UWN96325.1 or UWN95101.1 or UWN95563.1 or UWN97010.1

131. D-alanine-poly(phosphoribitol) ligase (rxn10191_c0), EC 6.1.1.13
   45 ATP + 45 D-Alanine + Prenol-45n teichoic acid => 45 PPi + 45 AMP + 90 H+ + Prenol-45n teichoic acid-alanine substituted  (cytosol)

132. stearoyl-lipoteichoic acid synthesis (n=24), unlinked, D-alanine substituted (rxn10318_c0)
   24 ATP + 24 D-Alanine + Stearoyllipoteichoic acid (n=24), linked, unsubstituted => 24 PPi + 24 AMP + 48 H+ + Stearoyllipoteichoic acid (n=24), linked, D-alanine substituted  (cytosol)

133. murein D,D-endopeptidase (murein4px4p) (periplasm) (rxn08895_c0)
   two disacharide linked murein units, tetrapeptide corsslinked tetrapeptide (A2pm->D-ala) (middle of chain) + H2O <=> two linked disacharide tetrapeptide murein units (uncrosslinked, middle of chain)  (cytosol)
   Genes: UWN96683.1 or UWN96325.1 or UWN95101.1 or UWN95563.1 or UWN97010.1

134. 3-hydroxyacyl-[acyl-carrier-protein] dehydratase (n-C18:1) (rxn07980_c0), EC 4.2.1.61
   (R)-3-hydroxy-cis-vacc-11-enoyl-[acyl-carrier protein] <=> trans-3-cis-11-vacceoyl-[acyl-carrier protein] + H2O  (cytosol)
   Genes: UWN96939.1

135. CDP-diacylglycerol synthetase (n-C12:0) (rxn08306_c0), EC 2.7.7.41
   1,2-didodecanoyl-sn-glycerol 3-phosphate + CTP => CDP-1,2-didodecanoylglycerol + PPi + H+  (cytosol)
   Genes: UWN94581.1

136. aminopeptidase (rxn12643_c0), EC 3.4.13.18
   Ala-Leu + H2O => L-Alanine + L-Leucine  (cytosol)
   Genes: UWN95360.1 or UWN96379.1 or UWN96877.1

137. FACOAL170(anteiso) (rxn05251_c0), EC 6.2.1.3
   fa12 + ATP + CoA => fa12coa + PPi + AMP  (cytosol)
   Genes: UWN96476.1 or UWN96995.1 or UWN95043.1

138. Protein biosynthesis (rxn13782_c0)
   => Protein biosynthesis  (cytosol)
   Genes: UWN95257.1 or UWN96591.1 or UWN96087.1 or UWN95259.1 or (UWN95089.1 and (UWN95240.1 or UWN95146.1) and UWN95613.1 and UWN97165.1 and UWN94897.1 and UWN95258.1 and UWN95378.1 and UWN94398.1 and UWN95364.1 and UWN95366.1 and UWN94587.1 and UWN94486.1 and UWN95368.1 and UWN94876.1 and UWN95059.1 and UWN95356.1 and UWN95346.1 and (UWN97040.1 or UWN96929.1) and UWN95374.1 and UWN94440.1 and UWN94877.1 and UWN95377.1 and UWN95382.1 and UWN97100.1 and UWN95347.1 and UWN95381.1 and UWN96729.1 and UWN94659.1 and UWN95020.1 and UWN95371.1 and UWN96501.1 and UWN95740.1 and UWN95435.1 and UWN94640.1 and UWN95379.1 and UWN96500.1 and UWN95369.1 and UWN95621.1 and UWN95363.1 and UWN94514.1 and UWN95380.1 and UWN94954.1 and UWN95262.1 and UWN94389.1 and UWN95375.1 and UWN96974.1 and UWN96837.1 and UWN95372.1 and UWN94429.1 and UWN97160.1 and UWN95367.1 and UWN97163.1 and UWN95438.1 and UWN95357.1 and UWN95086.1 and UWN94772.1 and UWN94671.1 and UWN95365.1 and UWN95352.1 and UWN95354.1 and UWN96778.1 and UWN96564.1 and UWN94551.1 and UWN95087.1 and UWN97138.1 and UWN95355.1 and UWN95376.1 and UWN95727.1 and UWN95373.1 and UWN94396.1 and UWN95370.1)

139. polyphosphate kinase (rxn09176_c0), EC 2.7.4.1
   ATP + Phosphate <=> ADP + PPi  (cytosol)
   Genes: UWN94880.1 or UWN94882.1

140. dTDP-6-deoxy-L-mannose:NADP+ 4-oxidoreductase (rxn03269_c0), EC 1.1.1.133
   GDP-L-rhamnose + NADP <=> GDP-4-oxo-L-rhamnose + NADPH + H+  (cytosol)
   Genes: UWN95769.1

141. CDP-diacylglycerol synthetase (n-C16:1) (rxn08310_c0), EC 2.7.7.41
   1,2-dihexadec-9-enoyl-sn-glycerol 3-phosphate + CTP => CDP-1,2-dihexadec-9-enoylglycerol + PPi + H+  (cytosol)
   Genes: UWN94581.1

142. anteisopentadecanoyl-phosphatidate cytidylyltransferase (rxn10224_c0), EC 2.7.7.41
   1,2-dianteisopentadecanoyl-sn-glycerol 3-phosphate + CTP => PPi + H+ + CDP-1,2-dianteisopentadecanoylglycerol  (cytosol)
   Genes: UWN94581.1

143. N-Acetyl-D-glucosamine(anhydrous)N-Acetylmuramyl-tripeptide amidase (rxn08073_c0)
   N-Acetyl-D-glucosamine(anhydrous)N-Acetylmuramyl-tripeptide + H2O <=> L-alanine-D-glutamate-meso-2,6-diaminoheptanedioate + N-Acetyl-D-glucosamine(anhydrous)N-Acetylmuramic acid  (cytosol)
   Genes: UWN95472.1 or UWN96655.1

144. anhydrous-N-Acetylmuramyl-tripeptide amidase (rxn08123_c0)
   1,6-anhydrous-N-Acetylmuramyl-tripeptide + H2O <=> 1,6-anhydrous-N-Acetylmuramate + L-alanine-D-glutamate-meso-2,6-diaminoheptanedioate  (cytosol)
   Genes: UWN95472.1 or UWN96655.1

145. anhydrous-N-Acetylmuramyl-tetrapeptide amidase (rxn08124_c0)
   1,6-anhydrous-N-Acetylmuramyl-tetrapeptide + H2O <=> L-alanine-D-glutamate-meso-2,6-diaminoheptanedioate-D-alanine + 1,6-anhydrous-N-Acetylmuramate  (cytosol)
   Genes: UWN95472.1 or UWN96655.1

146. N-Acetyl-D-glucosamine(anhydrous)N-Acetylmuramyl-tetrapeptide amidase (rxn08076_c0)
   N-Acetyl-D-glucosamine(anhydrous)N-Acetylmuramyl-tetrapeptide + H2O <=> L-alanine-D-glutamate-meso-2,6-diaminoheptanedioate-D-alanine + N-Acetyl-D-glucosamine(anhydrous)N-Acetylmuramic acid  (cytosol)
   Genes: UWN95472.1 or UWN96655.1

147. Lysophospholipase L2 (2-acylglycerophosphoglycerol, n-C14:1) (rxn08847_c0), EC 3.1.1.5
   2-Acyl-sn-glycero-3-phosphoglycerol tetradec-7-enoyl + H2O => H+ + Glycerophosphoglycerol + tetradecenoate  (cytosol)
   Genes: UWN96834.1

148. 1-Deoxy-D-xylulose kinase (rxn08380_c0), EC 2.7.1.-
   1-Deoxy-D-xylulose + ATP => ADP + H+ + 1-deoxy-D-xylulose5-phosphate  (cytosol)
   Genes: UWN96375.1

149. 1-octadec-7-enoyl-sn-glycerol 3-phosphate O-acyltransferase (n-C18:1) (rxn08089_c0), EC 2.3.1.51
   Octadecenoyl-ACP + H+ + 1-octadec-11-enoyl-sn-glycerol 3-phosphate => 1,2-dioctadec-11-enoyl-sn-glycerol 3-phosphate + ACP  (cytosol)
   Genes: UWN95252.1

150. CDP-diacylglycerol synthetase (n-C18:1) (rxn08312_c0), EC 2.7.7.41
   CTP + 1,2-dioctadec-11-enoyl-sn-glycerol 3-phosphate => PPi + H+ + CDP-1,2-dioctadec-11-enoylglycerol  (cytosol)
   Genes: UWN94581.1

151. 13-methyl-3-hydroxy-tetra-decanoyl-ACP hydro-lyase (rxn05402_c0), EC 4.2.1.0
   13-methyl-3-hydroxy-tetra-decanoyl-ACP <=> 13-methyl-trans-tetra-dec-2-enoyl-ACP + H2O  (cytosol)
   Genes: UWN96939.1

152. anteisoheptadecanoyl-phosphatidate cytidylyltransferase (rxn10221_c0), EC 2.7.7.41
   1,2-dianteisoheptadecanoyl-sn-glycerol 3-phosphate + CTP => CDP-1,2-dianteisoheptadecanoylglycerol + PPi + H+  (cytosol)
   Genes: UWN94581.1

153. 3-hydroxyacyl-[acyl-carrier-protein] dehydratase (n-C18:0) (rxn07979_c0), EC 4.2.1.61
   R-3-Hydroxyoctadecanoyl-acyl-carrierprotein- <=> trans-octadec-2-enoyl-[acyl-carrier protein] + H2O  (cytosol)
   Genes: UWN96939.1

154. 3-Oxooctodecanoyl-ACP:malonyl-[acyl-carrier-protein] C-acyltransferase (decarboxylating) (rxn05460_c0), EC 2.3.1.0
   hexadecanoyl-acp + Malonyl-acyl-carrierprotein- => CO2 + ACP + 3-Oxooctodecanoyl-ACP  (cytosol)
   Genes: UWN96937.1

155. 3-Hydroxyoctodecanoyl-ACP:NADP+ oxidoreductase (rxn05461_c0), EC 1.1.1.0
   3-Oxooctodecanoyl-ACP + NADPH + H+ <=> 3-Hydroxyoctodecanoyl-ACP + NADP  (cytosol)
   Genes: UWN96936.1

156. trans-Octodec-2-enoyl-ACP hydro-lyase (rxn05462_c0), EC 4.2.1.0
   3-Hydroxyoctodecanoyl-ACP <=> trans-Octodec-2-enoyl-ACP + H2O  (cytosol)
   Genes: UWN96939.1

157. L-Lactate dehydrogenase (menaquinone) (rxn08793_c0), EC 1.1.2.3
   Menaquinone 8 + L-Lactate => Menaquinol 8 + Pyruvate  (cytosol)
   Genes: UWN94750.1 or UWN96406.1

158. 9-methyl-3-hydroxy-decanoyl-ACP hydro-lyase (rxn05394_c0), EC 4.2.1.0
   9-methyl-3-hydroxy-decanoyl-ACP <=> 9-methyl-trans-dec-2-enoyl-ACP + H2O  (cytosol)
   Genes: UWN96939.1

159. D-mannose-6-phosphate aldose-ketose-isomerase (rxn00559_c0), EC 5.3.1.8
   D-mannose-6-phosphate <=> D-fructose-6-phosphate  (cytosol)
   Genes: UWN95890.1

160. D-glucose-6-phosphate aldose-ketose-isomerase (rxn00558_c0), EC 5.3.1.9
   D-glucose-6-phosphate <=> D-fructose-6-phosphate  (cytosol)
   Genes: UWN95488.1

161. Lysophospholipase L2 (2-acylglycerophosphoethanolamine, n-C14:1) (rxn08840_c0), EC 3.1.1.5
   2-Acyl-sn-glycero-3-phosphoethanolamine tetradec-7-enoyl + H2O => H+ + Glycerophosphoethanolamine + tetradecenoate  (cytosol)
   Genes: UWN96834.1

162. FACOAL140(ISO) (rxn05247_c0), EC 6.2.1.3
   fa1 + ATP + CoA => fa1coa + PPi + AMP  (cytosol)
   Genes: UWN96476.1 or UWN96995.1 or UWN95043.1

163. CDP-diacylglycerol synthetase (n-C16:0) (rxn08309_c0), EC 2.7.7.41
   1,2-dihexadecanoyl-sn-glycerol 3-phosphate + CTP => PPi + H+ + CDP-1,2-dihexadecanoylglycerol  (cytosol)
   Genes: UWN94581.1

164. PPTT (rxn03892_c0), EC 2.5.1.-, 2.5.1.33
   Isopentenyldiphosphate + pendp => PPi + H+ + all-trans-Hexaprenyl diphosphate  (cytosol)
   Genes: UWN94575.1

165. trans-hexaprenyltranstransferase (rxn03891_c0), EC 2.5.1.-, 2.5.1.30
   Isopentenyldiphosphate + all-trans-Hexaprenyl diphosphate => all-trans-Heptaprenyl diphosphate + PPi + H+  (cytosol)
   Genes: UWN94575.1

166. rxn12008 (rxn12008_c0), EC 2.5.1.-
   Isopentenyldiphosphate + all-trans-Heptaprenyl diphosphate => Farnesylfarnesylgeraniol + PPi + H+  (cytosol)

167. FACOAL170(ISO) (rxn05252_c0), EC 6.2.1.3
   fa11 + ATP + CoA => fa11coa + PPi + AMP  (cytosol)
   Genes: UWN96476.1 or UWN96995.1 or UWN95043.1

168. Lysophospholipase L1 (2-acylglycerophosphoethanolamine, n-C18:0) (periplasm) (rxn08808_c0), EC 3.1.1.5
   H2O + H+ + L-2-Lysophosphatidylethanolamine => Glycerophosphoethanolamine + ocdca  (cytosol)
   Genes: UWN96834.1

169. FACOAL150(ISO) (rxn05249_c0), EC 6.2.1.3
   fa3 + ATP + CoA => fa3coa + PPi + AMP  (cytosol)
   Genes: UWN96476.1 or UWN96995.1 or UWN95043.1

170. isopentadecanoyl-phosphatidate cytidylyltransferase (rxn10223_c0), EC 2.7.7.41
   1,2-diisopentadecanoyl-sn-glycerol 3-phosphate + CTP => PPi + H+ + CDP-1,2-diisopentadecanoylglycerol  (cytosol)
   Genes: UWN94581.1

171. Lysophospholipase L2 (2-acylglycerophosphotidate, n-C14:1) (rxn08819_c0), EC 3.1.1.5
   2-tetradec-7-enoyl-sn-glycerol 3-phosphate + H2O => 2 H+ + Glycerol-3-phosphate + tetradecenoate  (cytosol)
   Genes: UWN96834.1

172. murein D,D-endopeptidase (murein4px4px4p) (periplasm) (rxn08898_c0)
   three disacharide linked murein units (tetrapeptide crosslinked tetrapeptide (A2pm->D-ala) & tetrapeptide corsslinked tetrapeptide (A2pm->D-ala)) (middle of chain) + H2O <=> three disacharide linked murein units (tetrapeptide crosslinked tetrapeptide (A2pm->D-ala), one uncrosslinked tetrapaptide) (middle of chain)  (cytosol)
   Genes: UWN96683.1 or UWN96325.1 or UWN95101.1 or UWN95563.1 or UWN97010.1

173. Undecaprenyl-diphospho-N-acetylmuramoyl-(N-acetylglucosamine)- (rxn03409_c0), EC 6.3.1.2
   ATP + NH3 + Undecaprenyl-diphospho-N-acetylmuramoyl--N-acetylglucosamine-L-ala-D-glu-meso-2-6-diaminopimeloyl-D-ala-D-ala => Undecaprenyl-diphospho-N-acetylmuramoyl-(N-acetylglucosamine)-L-alanyl-D-glutaminyl-meso-2,6-diaminopimeloyl-D-alanyl-D-alanine + ADP + Phosphate + H+  (cytosol)
   Genes: UWN95030.1

174. Maltodextrin phosphorylase (maltohexaose) (rxn08942_c0)
   Phosphate + Maltohexaose <=> Glucose-1-phosphate + Maltopentaose  (cytosol)
   Genes: UWN96893.1 or UWN95620.1

175. Maltodextrin phosphorylase (maltopentaose) (rxn08941_c0)
   Maltopentaose + Phosphate <=> Glucose-1-phosphate + Maltotetraose  (cytosol)
   Genes: UWN96893.1 or UWN95620.1

176. 1,4-alpha-glucan-branching enzyme (rxn05740_c0)
   Phosphate + Glycogen <=> Glucose-1-phosphate + glycogen(n-1)  (cytosol)
   Genes: UWN96893.1 or UWN95620.1

177. glycogen synthase (ADPGlc) (rxn08615_c0), EC 2.4.1.21
   glycogen(n-1) + ADPglucose <=> Glycogen + ADP  (cytosol)
   Genes: UWN94447.1

178. 3-hydroxyacyl-[acyl-carrier-protein] dehydratase (n-C14:1) (rxn07977_c0), EC 4.2.1.61
   (R)-3-hydroxy-cis-myristol-7-eoyl-[acyl-carrier protein] <=> trans-3-cis-7-myristoleoyl-[acyl-carrier protein] + H2O  (cytosol)
   Genes: UWN96939.1

179. 4-amino-2-methyl-5-phosphomethylpyrimidine synthetase (rxn08131_c0)
   H2O + NAD + AIR <=> NADH + 2 Formate + 4 H+ + 4-Amino-5-phosphomethyl-2-methylpyrimidine  (cytosol)
   Genes: UWN96666.1

180. isoheptadecanoyl-phosphatidate cytidylyltransferase (rxn10220_c0), EC 2.7.7.41
   1,2-diisoheptadecanoyl-sn-glycerol 3-phosphate + CTP => PPi + H+ + CDP-1,2-diisoheptadecanoylglycerol  (cytosol)
   Genes: UWN94581.1

181. polyphosphate kinase (rxn00104_c0), EC 2.7.4.1
   ATP + PPi + H+ <=> ADP + Triphosphate  (cytosol)
   Genes: UWN94880.1 or UWN94882.1

182. adenylate kinase (Inorganic triphosphate) (rxn10052_c0)
   AMP + Triphosphate <=> ADP + PPi  (cytosol)
   Genes: UWN95361.1

183. rxn42230_c0, EC 2.5.1.17
   Reduced-Flavoproteins + 2 Cbi(II) + 2 ATP <=> Oxidized-Flavoproteins + 3 H+ + 2 Triphosphate + 2 Adenosyl cobinamide  (cytosol)
   Genes: UWN94709.1

184. Nucleoside triphosphate pyrophosphorylase (dttp) (rxn09014_c0), EC 3.6.1.-
   H2O + TTP => PPi + 2 H+ + dTMP  (cytosol)
   Genes: UWN96081.1

185. (S)-2-Aceto-2-hydroxybutanoate pyruvate-lyase (carboxylating) (rxn03194_c0), EC 2.2.1.6
   2-Oxobutyrate + 2-Hydroxyethyl-ThPP <=> TPP + 2-Aceto-2-hydroxybutanoate  (cytosol)
   Genes: UWN96761.1 and UWN97115.1

186. Amylomaltase (maltohexaose) (rxn08129_c0), EC 2.4.1.25
   Maltose + Maltohexaose <=> Maltoheptaose + D-Glucose  (cytosol)
   Genes: UWN95311.1

187. rxn04132 (rxn04132_c0)
   5-Hydroxyisourate + H2O => CO2 + H+ + (R)-Allantoin  (cytosol)

188. rxn04133 (rxn04133_c0)
   H2O + 5-Hydroxyisourate => Allantoin + CO2 + H+  (cytosol)

189. RXN-13329 (rxn23589_c0)
   NH3 + Glyoxalate => Iminoglycine + H2O  (cytosol)

190. O-Succinylbenzoyl-CoA 1,4-dihydroxy-2-naphthoate-lyase (rxn02898_c0), EC 4.1.3.36
   Succinylbenzoyl-CoA => CoA + 1-4-Dihydroxy-2-naphthoate  (cytosol)

191. biotin synthase (rxn00796_c0)
   2 S + Dethiobiotin => H+ + BIOT + H2S  (cytosol)

192. TECA4S (rxn10197_c0)
   30 UDP-N-acetyl-D-galactosamine + H2O + 30 UDP-glucose => 30 UDP + 30 H+ + 30 UMP + tcam  (cytosol)

193. stearoyl-UDP-glucosyltransferase (monoglucosyl) (rxn10282_c0)
   1,2-Diacyl-sn-glycerol dioctadecanoyl + UDP-glucose => Monoglucosyl-1,2 distearoylglycerol + UDP  (cytosol)

194. stearoyl-UDP-glucosyltransferase (diglucosyl) (rxn10273_c0)
   UDP-glucose + Monoglucosyl-1,2 distearoylglycerol => UDP + Diglucosyl-1,2 distearoylglycerol  (cytosol)

195. stearoyl-lipoteichoic acid synthesis (n=24), linked, unsubstituted (rxn10291_c0), EC 2.7.8.12
   24 CDPglycerol + Diglucosyl-1,2 distearoylglycerol => 24 CMP + 24 H+ + Stearoyllipoteichoic acid (n=24), linked, unsubstituted  (cytosol)

196. stearoyl-lipoteichoic acid synthesis (n=24), linked, N-acetylglucosamine substituted (rxn10309_c0), EC 2.7.8.-
   24 UDP-N-acetylglucosamine + Stearoyllipoteichoic acid (n=24), linked, unsubstituted => 24 UDP + Stearoyllipoteichoic acid (n=24), linked, N-acetyl-D-glucosamine  (cytosol)

197. stearoyl-lipoteichoic acid synthesis (n=24), linked, glucose substituted (rxn10300_c0), EC 2.4.1.52
   24 UDP-glucose + Stearoyllipoteichoic acid (n=24), linked, unsubstituted => 24 UDP + Stearoyllipoteichoic acid (n=24), linked, glucose substituted  (cytosol)

198. fumarate reductase (rxn08528_c0), EC 1.3.99.1
   Fumarate + 2-Demethylmenaquinol 8 => Succinate + 2-Demethylmenaquinone 8  (cytosol)

199. diacylglycerol kinase (n-C18:0) (rxn08299_c0), EC 2.7.1.107
   ATP + 1,2-Diacyl-sn-glycerol dioctadecanoyl => ADP + 1,2-dioctadecanoyl-sn-glycerol 3-phosphate  (cytosol)

200. CDP-diacylglycerol synthetase (n-C18:0) (rxn08311_c0), EC 2.7.7.41
   1,2-dioctadecanoyl-sn-glycerol 3-phosphate + CTP => CDP-1,2-dioctadecanoylglycerol + PPi + H+  (cytosol)
   Genes: UWN94581.1

201. Phosphatidylserine syntase (n-C18:0) (rxn09210_c0), EC 2.7.8.8
   L-Serine + CDP-1,2-dioctadecanoylglycerol => CMP + 2 H+ + phosphatidylserine dioctadecanoyl  (cytosol)

202. Phosphatidylserine decarboxylase (n-C18:0) (rxn09202_c0), EC 4.1.1.65
   phosphatidylserine dioctadecanoyl + 2 H+ => CO2 + phosphatidylethanolamine dioctadecanoyl  (cytosol)

203. Adenosine 3',5'-bisphosphate 3'-phosphohydrolase (rxn00137_c0), EC 3.1.3.7
   H2O + Adenosine 3-5-bisphosphate => Phosphate + AMP  (cytosol)

204. CDP-glycerol:poly(glycerophosphate) glycerophosphotransferase (rxn10192_c0), EC 2.7.8.12
   45 CDPglycerol + N-Acetyl-beta-D-mannosaminyl-1,4-N-acetyl-D- glucosaminyldiphosphoundecaprenol => 45 CMP + 45 H+ + Prenol-45n teichoic acid  (cytosol)

205. Poly(glycerol-phosphate) alpha-glucosyltransferase (rxn10193_c0), EC 2.4.1.52
   45 UDP-glucose + Prenol-45n teichoic acid => 45 UDP + Prenol-45n teichoic acid-glucose substituted  (cytosol)

206. 3-oxoacyl-[acyl-carrier-protein] reductase (rxn12939_c0)
   NADPH + H+ + 3-Oxohexanoyl-[acp] => 3-hydroxyhexanoyl-acp + NADP  (cytosol)

207. 3-hydroxyacyl-[acyl-carrier-protein] dehydrase (rxn12928_c0)
   3-hydroxyhexanoyl-acp => H2O + (2E)-Hexenoyl-[acp]  (cytosol)

208. CYSTATHIONASE-RXN (rxn19346_c0)
   H2O + (2R)-2-azaniumyl-4-{[(2R)-2-azaniumyl-2-carboxylatoethyl]sulfanyl}butanoate => L-Cysteine + L-Homoserine  (cytosol)

209. RXN-7678 (rxn30917_c0)
   NADP + Chlorophyll b => NADPH + O2 + 7(1)-Hydroxychlorophyll a  (cytosol)

210. biotin-carboxyl-carrier-protein:carbon-dioxide ligase (ADP-forming) (rxn06672_c0), EC 6.3.4.14
   H2CO3 + Holo-[carboxylase] + ATP => Carboxybiotin-carboxyl-carrier protein + ADP + Phosphate + H+  (cytosol)
   Genes: UWN96938.1 and UWN96358.1 and UWN96940.1

211. Acetyl-CoA:carbon-dioxide ligase (ADP-forming) (rxn06673_c0), EC 6.4.1.2
   Acetyl-CoA + Carboxybiotin-carboxyl-carrier protein => Malonyl-CoA + Holo-[carboxylase]  (cytosol)
   Genes: UWN97130.1 and (UWN96941.1 or UWN97130.1)